394935.39 (emmamglass/ProbioticsAndWomensHealth): Galactose metabolism
Organism: Chromobacterium haemolyticum
9 reactions and 10 genes.
The model file names no subsystems; reactions are grouped by the subsystem or pathway that their identifiers have in BiGG, VMH, KEGG or MetaCyc, so a group may be only a fragment of its pathway.
Gene identifiers with a prefix, such as ery:CP97_12025, appear to be sequence matches in KEGG and can belong to other species.

1. 4-epimerase, EC 5.1.3.2
   UDP-glucose <=> UDP-galactose  (cytosol)
   Genes: mtu:Rv0806c or ery:CP97_12025 or led:BBK82_14000

2. Protein-N(Pai)-Phosphohistidine:D-Galactosamine N(Pai)-Phosphotransferase, EC 2.7.1.69
   D-Chondrosamine + Protein N-pros-phosphohistidine <=> D-Galactosamine 6-phosphate + Protein histidine  (cytosol)
   Genes: ppe:PEPE_0171

3. Protein-N(pai)-phosphohistidine:sugar N(pai)-phosphotransferase, EC 2.7.1.69
   beta-Lactose + Protein N-pros-phosphohistidine <=> Lactose-6-phosphate + Protein histidine  (cytosol)
   Genes: scv:A4G25_04595

4. Galactose Oxidase, EC 1.1.3.9
   Galactose + H2O + O2 => D-Galactonate + H2O2 + H+  (cytosol)
   Genes: bpm:BURPS1710b_1758

5. Sucrose Alpha-Glucohydrolase, EC 3.2.1.10, 3.2.1.20, 3.2.1.26
   Sucrose + H2O <=> D-Fructose + ALPHA-D-GLUCOSE  (cytosol)
   Genes: dco:SAMEA4475696_1400 or kpj:N559_3834

6. Stachyose Fructohydrolase, EC 3.2.1.26
   Stachyose + H2O <=> Manninotriose + D-Fructose  (cytosol)
   Genes: kpj:N559_3834

7. Raffinose Fructohydrolase, EC 3.2.1.26
   Melitose + H2O <=> Melibiose + D-Fructose  (cytosol)
   Genes: kpj:N559_3834

8. Lactose galactohydrolase, EC 3.2.1.108
   H2O + beta-Lactose <=> beta D-Galactose + ALPHA-D-GLUCOSE  (cytosol)
   Genes: kpnk:BN49_2708

9. ATP:D-tagatose-6-phosphate 1-phosphotransferase, EC 2.7.1.11, 2.7.1.144, 2.7.1.56
   D-Tagatose 6-phosphate + ATP <=> D-Tagatose 1,6-biphosphate + ADP + H+  (cytosol)
   Genes: crz:D1345_14295

Genes: mtu:Rv0806c, ery:CP97_12025, led:BBK82_14000, ppe:PEPE_0171, bpm:BURPS1710b_1758, dco:SAMEA4475696_1400, kpj:N559_3834, crz:D1345_14295, scv:A4G25_04595, kpnk:BN49_2708